# Cardiolipin Biosynthesis CL(16:1(9Z)/20:4(8Z,11Z,14Z,17Z)/20:5(5Z,8Z,11Z,14Z,17Z)/20:5(5Z,8Z,11Z,14Z,17Z)) (SMP0084374, PW085392)

Organism: Caenorhabditis elegans
Category: Metabolic

## Summary
Cardiolipin (CL) is an important component of the inner mitochondrial membrane where it constitutes about 20% of the total lipid composition. It is essential for the optimal function of numerous enzymes that are involved in mitochondrial energy metabolism (Wikipedia). Cardiolipin biosynthesis occurs mainly in the mitochondria, but there also exists an alternative synthesis route for CDP-diacylglycerol that takes place in the endoplasmic reticulum. This second route may supplement this pathway. All membrane-localized enzymes are coloured dark green in the image. First, dihydroxyacetone phosphate (or glycerone phosphate) from glycolysis is used by the cytosolic enzyme glycerol-3-phosphate dehydrogenase [NAD(+)] to synthesize sn-glycerol 3-phosphate. Second, the mitochondrial outer membrane enzyme glycerol-3-phosphate acyltransferase esterifies an acyl-group to the sn-1 position of sn-glycerol 3-phosphate to form 1-acyl-sn-glycerol 3-phosphate (lysophosphatidic acid or LPA). Third, the enzyme 1-acyl-sn-glycerol-3-phosphate acyltransferase converts LPA into phosphatidic acid (PA or 1,2-diacyl-sn-glycerol 3-phosphate) by esterifying an acyl-group to the sn-2 position of the glycerol backbone. PA is then transferred to the inner mitochondrial membrane to continue cardiolipin synthesis. Fourth, magnesium-dependent phosphatidate cytidylyltransferase catalyzes the conversion of PA into CDP-diacylglycerol. Fifth, CDP-diacylglycerol--glycerol-3-phosphate 3-phosphatidyltransferase synthesizes phosphatidylglycerophosphate (PGP). Sixth, phosphatidylglycerophosphatase and protein-tyrosine phosphatase dephosphorylates PGP to form phosphatidylglycerol (PG). Last, cardiolipin synthase catalyzes the synthesis of cardiolipin by transferring a phosphatidyl group from a second CDP-diacylglycerol to PG.

## Reactions
1. NADH + Dihydroxyacetone phosphate + Hydrogen Ion => NAD + Glycerol 3-phosphate; catalysed by Glycerol-3-phosphate dehydrogenase [NAD(+)], cytoplasmic (gpdh-2)
2. Palmitoleyl-CoA + Glycerol 3-phosphate => Coenzyme A + LPA(16:1(9Z)/0:0); catalysed by Probable glycerol-3-phosphate acyltransferase, mitochondrial (acl-6)
3. LPA(16:1(9Z)/0:0) + Eicosatetraenoyl-CoA => Coenzyme A + PA(16:1(9Z)/20:4(8Z,11Z,14Z,17Z)); catalysed by Putative 1-acyl-sn-glycerol-3-phosphate acyltransferase acl-1 (acl-1)
4. Transport: PA(16:1(9Z)/20:4(8Z,11Z,14Z,17Z)) [Mitochondrial Outer Membrane] => PA(16:1(9Z)/20:4(8Z,11Z,14Z,17Z)) [Mitochondrial Inner Membrane]
5. Cytidine triphosphate + PA(16:1(9Z)/20:4(8Z,11Z,14Z,17Z)) => CDP-DG(16:1(9Z)/20:4(8Z,11Z,14Z,17Z)) + Pyrophosphate; catalysed by Phosphatidate cytidylyltransferase (cdgs-1); EC 2.7.7.41
6. CDP-DG(16:1(9Z)/20:4(8Z,11Z,14Z,17Z)) + Glycerol 3-phosphate => Cytidine monophosphate + PGP(16:1(9Z)/20:4(8Z,11Z,14Z,17Z)); catalysed by CDP-diacylglycerol--glycerol-3-phosphate 3-phosphatidyltransferase (pgs-1); EC 2.7.8.5
7. Water + PGP(16:1(9Z)/20:4(8Z,11Z,14Z,17Z)) => Phosphate + PG(16:1(9Z)/20:4(8Z,11Z,14Z,17Z)); catalysed by Uncharacterized protein (F13D11.3)
8. CDP-DG(20:5(5Z,8Z,11Z,14Z,17Z)/20:5(5Z,8Z,11Z,14Z,17Z)) + PG(16:1(9Z)/20:4(8Z,11Z,14Z,17Z)) => Cytidine monophosphate + CL(16:1(9Z)/20:4(8Z,11Z,14Z,17Z)/20:5(5Z,8Z,11Z,14Z,17Z)/20:5(5Z,8Z,11Z,14Z,17Z)); catalysed by Probable cardiolipin synthase (CMP-forming) (crls-1)

## Linked pathways
Glycolysis via Dihydroxyacetone phosphate

## Proteins
Probable glycerol-3-phosphate dehydrogenase 2 (gpdh-2, P34517); Probable cardiolipin synthase (CMP-forming) (crls-1, O01916); Uncharacterized protein (F13D11.3, Q19388); CDP-diacylglycerol--glycerol-3-phosphate 3-phosphatidyltransferase (pgs-1, Q9BL79); Phosphatidate cytidylyltransferase (cdgs-1, P53439); Putative 1-acyl-sn-glycerol-3-phosphate acyltransferase acl-1 (acl-1, Q93841); Probable glycerol-3-phosphate acyltransferase, mitochondrial (acl-6, Q22949)

## Metabolites
CDP-DG(16:1(9Z)/20:4(8Z,11Z,14Z,17Z)); CDP-DG(20:5(5Z,8Z,11Z,14Z,17Z)/20:5(5Z,8Z,11Z,14Z,17Z)); CL(16:1(9Z)/20:4(8Z,11Z,14Z,17Z)/20:5(5Z,8Z,11Z,14Z,17Z)/20:5(5Z,8Z,11Z,14Z,17Z)); Coenzyme A; Cytidine monophosphate; Cytidine triphosphate; Dihydroxyacetone phosphate; Eicosatetraenoyl-CoA; Glycerol 3-phosphate; Hydrogen Ion; LPA(16:1(9Z)/0:0); NAD; NADH; PA(16:1(9Z)/20:4(8Z,11Z,14Z,17Z)); PG(16:1(9Z)/20:4(8Z,11Z,14Z,17Z)); PGP(16:1(9Z)/20:4(8Z,11Z,14Z,17Z)); Palmitoleyl-CoA; Phosphate; Pyrophosphate; Water